One subsystem of blankName (saracardoso/Metabolic_Models), a genome-scale metabolic model of Homo sapiens: 49 reactions and 16 genes.

reaction | equation | compartment | EC | gene rule | PMID
MAR08275 | LacCer pool + UDP-N-acetylglucosamine => H+ + lc3Cer + UDP | Golgi apparatus | 2.4.1.206 | B3GNT5 | - Closed in the default model.
MAR08276 | lc3Cer + UDP-galactose => H+ + lc4Cer + UDP | Golgi apparatus | 2.4.1.- | B3GALT5 | - Closed in the default model.
MAR08262 | GDP-L-fucose + lc4Cer => GDP + H+ + type I H glycolipid | Golgi apparatus | 2.4.1.69 | FUT1 or FUT2 | - Closed in the default model.
MAR08263 | type I H glycolipid + UDP-N-acetyl-D-galactosamine => H+ + type I A glycolipid + UDP | Golgi apparatus | - | ABO | - Closed in the default model.
MAR08264 | GDP-L-fucose + type I A glycolipid => fucacgalfucgalacglcgalgluside heparan sulfate + GDP + H+ | Golgi apparatus | 2.4.1.65 | FUT5 or FUT6 or FUT3 | - Closed in the default model.
MAR08267 | type I H glycolipid + UDP-galactose => H+ + type I B glycolipid + UDP | Golgi apparatus | 2.4.1.40 | ABO | - Closed in the default model.
MAR08268 | GDP-L-fucose + type I B glycolipid => fucgalfucgalacglcgalgluside heparan sulfate + GDP + H+ | Golgi apparatus | 2.4.1.65 | FUT5 or FUT6 or FUT3 | - Closed in the default model.
MAR08271 | GDP-L-fucose + type I H glycolipid => GDP + glycolipid + H+ | Golgi apparatus | 2.4.1.65 | FUT5 or FUT6 or FUT3 | - Closed in the default model.
Fucosyltransferase 3 (Galactoside 3 (4)-L-Fucosyltransferase, Lewis Blood Group Included) 1 | GDP-L-fucose + type I H glycolipid => GDP + H+ + Leb Glycolipid | Golgi apparatus | 2.4.1.65 | FUT3 | 12424536, 12493760, 1977660 Closed in the default model.
MAR08318 | CMP-N-acetylneuraminate + lc4Cer => acngalacglcgalgluside heparan sulfate + CMP + H+ | Golgi apparatus | 2.4.99.6 | ST3GAL4 or ST3GAL3 | - Closed in the default model.
MAR08319 | acngalacglcgalgluside heparan sulfate + GDP-L-fucose => GDP + H+ + IV3Neu5Ac,III4Fuc-Lc4Cer | Golgi apparatus | - | FUT3 | - Closed in the default model.
MAR08277 | lc3Cer + UDP-galactose => H+ + lactoneotetraosylceramide + UDP | Golgi apparatus | 2.4.1.- | B3GNT3 | - Closed in the default model.
MAR08278 | lactoneotetraosylceramide + UDP-N-acetylglucosamine => H+ + nLc5Cer + UDP | Golgi apparatus | 2.4.1.- | B3GNT2 | - Closed in the default model.
MAR08279 | nLc5Cer [Golgi apparatus] + UDP-galactose [Golgi apparatus] => H+ [Golgi apparatus] + nLc6Cer [cytosol] + UDP [Golgi apparatus] | several | 2.4.1.- | B3GNT3 | - Closed in the default model.
UDP-GlcNac:Betagal Beta-1, 3-N-Acetylglucosaminyltransferase 3, Golgi Apparatus | nLc5Cer + UDP-galactose => H+ + nLc6Cer + UDP | Golgi apparatus | - | B3GNT3 | 10072769 Closed in the default model.
MAR08291 | GDP-L-fucose + nLc6Cer => GDP + H+ + VI2Fuc-nLc6 | Golgi apparatus | 2.4.1.69 | FUT1 or FUT2 | - Closed in the default model.
MAR08292 | UDP-N-acetyl-D-galactosamine + VI2Fuc-nLc6 => acgalfucgalacglcgal14acglcgalgluside heparan sulfate + H+ + UDP | Golgi apparatus | 2.4.1.40 | ABO | - Closed in the default model.
MAR08293 | acgalfucgalacglcgal14acglcgalgluside heparan sulfate + UDP-galactose => galacgalfucgalacglcgal14acglcgalgluside heparan sulfate + H+ + UDP | Golgi apparatus | 2.4.1.- | B3GNT3 | - Closed in the default model.
MAR08294 | galacgalfucgalacglcgal14acglcgalgluside heparan sulfate + GDP-L-fucose => fucgalacgalfucgalacglcgal14acglcgalgluside heparan sulfate + GDP + H+ | Golgi apparatus | 2.4.1.69 | FUT1 or FUT2 | - Closed in the default model.
MAR08295 | fucgalacgalfucgalacglcgal14acglcgalgluside heparan sulfate + UDP-N-acetyl-D-galactosamine => H+ + type IIIAb + UDP | Golgi apparatus | 2.4.1.40 | ABO | - Closed in the default model.
MAR08298 | UDP-galactose + VI2Fuc-nLc6 => galfucgalacglcgal14acglcgalgluside heparan sulfate + H+ + UDP | Golgi apparatus | 2.4.1.40 | ABO | - Closed in the default model.
MAR08330 | GDP-L-fucose + VI2Fuc-nLc6 => fucfucgalacglcgal14acglcgalgluside heparan sulfate + GDP + H+ | Golgi apparatus | 2.4.1.- | FUT9 | - Closed in the default model.
MAR08331 | fucfucgalacglcgal14acglcgalgluside heparan sulfate + GDP-L-fucose => fucfucfucgalacglcgal14acglcgalgluside heparan sulfate + GDP + H+ | Golgi apparatus | 2.4.1.- | FUT9 | - Closed in the default model.
MAR08305 | nLc6Cer + UDP-N-acetylglucosamine => H+ + nLc7Cer + UDP | Golgi apparatus | - | B3GNT2 | - Closed in the default model.
MAR08306 | nLc7Cer + UDP-galactose => H+ + nLc8Cer + UDP | Golgi apparatus | 2.4.1.- | B3GNT3 | - Closed in the default model.
MAR08307 | GDP-L-fucose + nLc8Cer => fucgalacglc13galacglcgal14acglcgalgluside heparan sulfate + GDP + H+ | Golgi apparatus | 2.4.1.- | FUT9 | - Closed in the default model.
MAR08308 | fucgalacglc13galacglcgal14acglcgalgluside heparan sulfate + GDP-L-fucose => fucfucgalacglc13galacglcgal14acglcgalgluside heparan sulfate + GDP + H+ | Golgi apparatus | 2.4.1.- | FUT9 | - Closed in the default model.
MAR08309 | fucfucgalacglc13galacglcgal14acglcgalgluside heparan sulfate + GDP-L-fucose => fucfucfucgalacglc13galacglcgal14acglcgalgluside heparan sulfate + GDP + H+ | Golgi apparatus | 2.4.1.- | FUT9 | - Closed in the default model.
MAR08316 | nLc6Cer + UDP-N-acetylglucosamine => G00077 + H+ + UDP | Golgi apparatus | 2.4.1.150 | GCNT2 | - Closed in the default model.
MAR08317 | G00077 [Golgi apparatus] + UDP-galactose [Golgi apparatus] => H+ [cytosol] + iso-nLc8Cer [cytosol] + UDP [Golgi apparatus] | several | 2.4.1.- | B3GNT3 | - Closed in the default model.
UDP-GlcNac:Betagal Beta-1, 3-N-Acetylglucosaminyltransferase 3, Golgi Apparatus | G00077 + UDP-galactose => H+ + UDP + I-Antigen | Golgi apparatus | - | B3GNT3 | 10072769 Closed in the default model.
Galactoside 2-Alpha-L-Fucosyltransferase 1 | 2 GDP-L-fucose + I-Antigen => fucfucgalacglcgalacglcgal14acglcgalgluside heparan sulfate + 2 GDP + 2 H+ | Golgi apparatus | 2.4.1.69 | FUT1 | 2118655 Closed in the default model.
MAR08302 | fucfucgalacglcgalacglcgal14acglcgalgluside heparan sulfate + 2 UDP-galactose => galgalfucfucgalacglcgalacglcgal14acglcgalgluside heparan sulfate + 2 H+ + 2 UDP | Golgi apparatus | 2.4.1.40 | ABO | - Closed in the default model.
MAR08332 | GDP-L-fucose + nLc6Cer => GDP + H+ + V3Fuc-nLc6Cer | Golgi apparatus | 2.4.1.- | FUT9 | - Closed in the default model.
MAR08333 | GDP-L-fucose + V3Fuc-nLc6Cer => fucfuc132galacglcgal14acglcgalgluside heparan sulfate + GDP + H+ | Golgi apparatus | 2.4.1.- | FUT9 | - Closed in the default model.
MAR08334 | GDP-L-fucose + nLc6Cer => GDP + H+ + III3Fuc-nLc6Cer | Golgi apparatus | 2.4.1.- | FUT9 | - Closed in the default model.
MAR08337 | CMP-N-acetylneuraminate + nLc6Cer => CMP + H+ + VI3NeuAc-nLc6Cer | Golgi apparatus | 2.4.99.10 | ST3GAL6 | - Closed in the default model.
MAR08280 | GDP-L-fucose + lactoneotetraosylceramide => GDP + H+ + type II H glycolipid | Golgi apparatus | 2.4.1.69 | FUT1 or FUT2 | - Closed in the default model.
MAR08281 | type II H glycolipid + UDP-galactose => galfuc12gal14acglcgalgluside heparan sulfate + H+ + UDP | Golgi apparatus | 2.4.1.40 | ABO | - Closed in the default model.
MAR08284 | type II H glycolipid + UDP-N-acetyl-D-galactosamine => acgalfuc12gal14acglcgalgluside heparan sulfate + H+ + UDP | Golgi apparatus | 2.4.1.40 | ABO | - Closed in the default model.
MAR08285 | acgalfuc12gal14acglcgalgluside heparan sulfate + UDP-galactose => galacgalfuc12gal14acglcgalgluside heparan sulfate + H+ + UDP | Golgi apparatus | 2.4.1.- | B3GNT3 | - Closed in the default model.
MAR08286 | galacgalfuc12gal14acglcgalgluside heparan sulfate + GDP-L-fucose => GDP + H+ + type III H glycolipid | Golgi apparatus | 2.4.1.69 | FUT1 or FUT2 | - Closed in the default model.
MAR08288 | type III H glycolipid + UDP-N-acetyl-D-galactosamine => H+ + type III A glycolipid + UDP | Golgi apparatus | 2.4.1.40 | ABO | - Closed in the default model.
MAR08287 | GDP-L-fucose + type II H glycolipid => GDP + glycolipid + H+ | Golgi apparatus | 2.4.1.- | FUT9 | - Closed in the default model.
Alpha- (1, 3)-Fucosyltransferase | GDP-L-fucose + type II H glycolipid => GDP + H+ + Ley Glycolipid | Golgi apparatus | 2.4.1.152 | FUT9 | 10386598 Closed in the default model.
MAR08322 | GDP-L-fucose + lactoneotetraosylceramide => GDP + H+ + lacto-N-fucopentaosyl-III-ceramide | Golgi apparatus | 2.4.1.- | FUT9 | - Closed in the default model.
MAR08325 | CMP-N-acetylneuraminate + lactoneotetraosylceramide => CMP + H+ + sialyl-3-paragloboside | Golgi apparatus | 2.4.99.10 | ST3GAL6 | - Closed in the default model.
MAR08326 | GDP-L-fucose + sialyl-3-paragloboside => GDP + H+ + IV3NeuAc,III3Fuc-nLc4Cer | Golgi apparatus | 2.4.1.- | FUT9 | - Closed in the default model.
MAR08327 | CMP-N-acetylneuraminate + sialyl-3-paragloboside => 3,8-LD1 + CMP + H+ | Golgi apparatus | 2.4.99.- | ST8SIA5 | - Closed in the default model.

Genes: FUT1, FUT2, ABO, FUT5, FUT6, FUT3, B3GNT5, B3GALT5, B3GNT3, B3GNT2, FUT9, GCNT2, ST3GAL4, ST3GAL3, ST3GAL6, ST8SIA5

Subsystem: Blood group biosynthesis